filtered-Reactions.tbl (DriesClose/Validation-PaRMMoSaHN): avenanthramide biosynthesis
Organism: an organism or community that the file does not name
3 reactions and 1 gene.

- S-Adenosyl-L-methionine + Caffeoyl-CoA ⇌ H+ + S-Adenosyl-homocysteine + Feruloyl-CoA in the cytosol. S-Adenosyl-L-methionine:caffeoyl-CoA 3-O-methyltransferase (EC 2.1.1.104), encoded by KDHFCO_09870.
- S-Adenosyl-L-methionine + 5-Hydroxyferuloyl-CoA ⇌ 2 H+ + S-Adenosyl-homocysteine + Sinapoyl-CoA in the cytosol. S-adenosyl-L-methionine:caffeoyl-CoA 3-O-methyltransferase (EC 2.1.1.104), encoded by KDHFCO_09870.
- ATP + CoA + Ferulate → PPi + H+ + AMP + Feruloyl-CoA in the cytosol. Ferulate:CoA ligase (AMP-forming) (EC 6.2.1.34), no gene assigned.